Reactions with no subsystem in an organism or community that the file does not name (part 43 of 106)
Subsystem of modelKMX_PHO (edkerk/pcSecYeastSpecies), a genome-scale metabolic model of an organism or community that the file does not name. It holds 17128 reactions and 738 genes.

9036. KLMA 40481 OG M1 M8 GLNG Golgi N linked glycosylation II sec Mnn1p Mnn2p Mnn5p complex
   4 GDP-alpha-D-mannose[Golgi] + KLMA 40481 OG M1 M8 GNG G3[Golgi] → 4 GDP[Golgi] + KLMA 40481 OG M1 M8 GNG G4[Golgi]  (Golgi)

9037. KLMA 40481 OG M1 M8 GNG G4 GLOG Golgi O linked manosylation I sec Kre2p ktr1p ktr3p complex
   3 GDP-alpha-D-mannose[Golgi] + KLMA 40481 OG M1 M8 GNG G4[Golgi] → 3 GDP[Golgi] + KLMA 40481 OG M1 M8 GNG G4 GOG G1[Golgi]  (Golgi)

9038. KLMA 40481 OG M1 M8 GNG G4 GLOG Golgi O linked manosylation II sec Mnn1p complex
   2 GDP-alpha-D-mannose[Golgi] + KLMA 40481 OG M1 M8 GNG G4 GOG G1[Golgi] → 2 GDP[Golgi] + KLMA 40481 OG M1 M8 GNG G4 GOG G2[Golgi]  (Golgi)

9039. KLMA_40481_OG_M1_M8_GNG_G4_GOG_G2 Mature
   KLMA 40481 OG M1 M8 GNG G4 GOG G2[Golgi] → KLMA 40481 OG M1 M8 GNG G4 GOG G2 mature[Golgi]  (Golgi)

9040. KLMA_40481_OG_M1_M8_GNG_G4_GOG_G2_mature_GLER3_final demand
   KLMA_40481_mature → KLMA_40481_folding  (endoplasmic reticulum)

9041. KLMA 40599 M9 ERAD2B
   KLMA_40599_M9_misf → KLMA_40599_M9_misf_G1  (endoplasmic reticulum)

9042. KLMA 40599 M9 GPImisfoldII
   KLMA_40599_M9_misf_G3 → KLMA_40599_M9_misf_G4  (endoplasmic reticulum)

9043. KLMA 40599 M9 sec Cue1p Ubc6p Ubc7p Hrd1p Hrd3p Der1p complex
   KLMA_40599_M9_misf_G4 → KLMA_40599_M9_misf_G5  (endoplasmic reticulum)

9044. KLMA 40599 M9 ERADM2 sec Cue1p Ubc6p Ubc7p Doa10p complex
   KLMA_40599_M9_misf_G4 → KLMA_40599_M9_misf_G5  (endoplasmic reticulum)

9045. KLMA_40599_degradation_misfolding_c
   KLMA 40599 misfolding → KLMA 40599 subunit  (cytoplasm)

9046. r_KLMA_40599_subunit_degradation
   665 ATP + 665 H2O + KLMA 40599 subunit → 665 H+ + 665 ADP + 665 phosphate + 15 L-glycine + 47 L-serine + 35 L-glutamate + 19 L-glutamine + 29 L-aspartate + 19 L-alanine + 40 L-asparagine + 18 L-arginine + 27 L-threonine + 2 L-cysteine + 7 L-tryptophan + 11 L-methionine + 64 L-leucine + 43 L-valine + 36 L-isoleucine + 24 L-lysine + 26 L-proline + 10 L-histidine + 24 L-phenylalanine + 17 L-tyrosine  (cytoplasm)

9047. KLMA 40599 M9 cycle accumulation
   KLMA_40599_M9_misf → KLMA_40599_M9_misf2  (endoplasmic reticulum)

9048. KLMA 40599 M8 GLNG Golgi N linked glycosylation I sec Och1p complex
   2 GDP-alpha-D-mannose[Golgi] + KLMA 40599 M8[Golgi] → 2 GDP[Golgi] + KLMA 40599 M8 GNG G1[Golgi]  (Golgi)

9049. KLMA 40599 M8 GLNG Golgi N linked glycosylation II sec MPOLI complex
   2 GDP-alpha-D-mannose[Golgi] + KLMA 40599 M8 GNG G1[Golgi] → 2 GDP[Golgi] + KLMA 40599 M8 GNG G2[Golgi]  (Golgi)

9050. KLMA 40599 M8 GLNG Golgi N linked glycosylation III sec MPoLII complex
   15.6 GDP-alpha-D-mannose[Golgi] + KLMA 40599 M8 GNG G2[Golgi] → 15.6 GDP[Golgi] + KLMA 40599 M8 GNG G3[Golgi]  (Golgi)

9051. KLMA 40599 M8 GLNG Golgi N linked glycosylation II sec Mnn1p Mnn2p Mnn5p complex
   2 GDP-alpha-D-mannose[Golgi] + KLMA 40599 M8 GNG G3[Golgi] → 2 GDP[Golgi] + KLMA 40599 M8 GNG G4[Golgi]  (Golgi)

9052. KLMA_40599_M8_GNG_G4 Mature
   KLMA 40599 M8 GNG G4[Golgi] → KLMA 40599 M8 GNG G4 mature[Golgi]  (Golgi)

9053. KLMA_40601_ERAD2B
   KLMA_40601_misf → KLMA_40601_misf_G1  (endoplasmic reticulum)

9054. KLMA_40601_ER no real function3
   KLMA_40601_misf_G1 → KLMA_40601_misf_G2  (endoplasmic reticulum)

9055. KLMA_40601_ER no real function4
   KLMA_40601_misf_G2 → KLMA_40601_misf_G3  (endoplasmic reticulum)

9056. KLMA 40601 GPImisfoldII
   KLMA_40601_misf_G3 → KLMA_40601_misf_G4  (endoplasmic reticulum)

9057. KLMA_40601_Survaliancecplx formation of misfoled protein_Yos9p_Hrd3p_Hrd1p_Usa1p_Der1p
   KLMA_40601_misf_G4 → KLMA_40601_misf_G5  (endoplasmic reticulum)

9058. KLMA 40601 ERAD sec Dsk2p Rad23p Uba1p complex
   KLMA 40601 misf G6 → KLMA 40601 misfolding  (cytoplasm)

9059. KLMA_40601_degradation_misfolding_c
   KLMA 40601 misfolding → KLMA 40601 subunit  (cytoplasm)

9060. r_KLMA_40601_subunit_degradation
   808 ATP + 808 H2O + KLMA 40601 subunit → 808 H+ + 808 ADP + 808 phosphate + 17 L-glycine + 61 L-serine + 65 L-glutamate + 25 L-glutamine + 41 L-aspartate + 30 L-alanine + 36 L-asparagine + 22 L-arginine + 24 L-threonine + 8 L-cysteine + 6 L-tryptophan + 14 L-methionine + 77 L-leucine + 30 L-valine + 39 L-isoleucine + 45 L-lysine + 29 L-proline + 13 L-histidine + 22 L-phenylalanine + 19 L-tyrosine  (cytoplasm)

9061. KLMA_40601_cycle_accumulation
   KLMA_40601_misf → KLMA_40601_misf2  (endoplasmic reticulum)

9062. KLMA_40601 Mature
   KLMA_40601[Golgi] → KLMA 40601 mature[Golgi]  (Golgi)

9063. KLMA_40601_mature_GLER3_final demand
   KLMA_40601_mature → KLMA_40601_folding  (endoplasmic reticulum)

9064. KLMA_40604_ERAD2B
   KLMA_40604_misf → KLMA_40604_misf_G1  (endoplasmic reticulum)

9065. KLMA_40604_ER no real function3
   KLMA_40604_misf_G1 → KLMA_40604_misf_G2  (endoplasmic reticulum)

9066. KLMA_40604_ER no real function4
   KLMA_40604_misf_G2 → KLMA_40604_misf_G3  (endoplasmic reticulum)

9067. KLMA 40604 GPImisfoldII
   KLMA_40604_misf_G3 → KLMA_40604_misf_G4  (endoplasmic reticulum)

9068. KLMA_40604_Survaliancecplx formation of misfoled protein_Yos9p_Hrd3p_Hrd1p_Usa1p_Der1p
   KLMA_40604_misf_G4 → KLMA_40604_misf_G5  (endoplasmic reticulum)

9069. KLMA 40604 ERAD sec Dsk2p Rad23p Uba1p complex
   KLMA 40604 misf G6 → KLMA 40604 misfolding  (cytoplasm)

9070. KLMA_40604_degradation_misfolding_c
   KLMA 40604 misfolding → KLMA 40604 subunit  (cytoplasm)

9071. r_KLMA_40604_subunit_degradation
   247 ATP + 247 H2O + KLMA 40604 subunit → 247 H+ + 247 ADP + 247 phosphate + 9 L-glycine + 15 L-serine + 17 L-glutamate + 9 L-glutamine + 14 L-aspartate + 14 L-alanine + 13 L-asparagine + 18 L-arginine + 5 L-threonine + 2 L-cysteine + 2 L-tryptophan + 2 L-methionine + 15 L-leucine + 17 L-valine + 12 L-isoleucine + 9 L-lysine + 3 L-proline + L-histidine + 9 L-phenylalanine + 5 L-tyrosine  (cytoplasm)

9072. KLMA_40604_cycle_accumulation
   KLMA_40604_misf → KLMA_40604_misf2  (endoplasmic reticulum)

9073. KLMA_40604 Mature
   KLMA_40604[Golgi] → KLMA 40604 mature[Golgi]  (Golgi)

9074. KLMA 50145 M9 ERAD2B
   KLMA_50145_M9_misf → KLMA_50145_M9_misf_G1  (endoplasmic reticulum)

9075. KLMA 50145 M9 GPImisfoldII
   KLMA_50145_M9_misf_G3 → KLMA_50145_M9_misf_G4  (endoplasmic reticulum)

9076. KLMA 50145 M9 sec Cue1p Ubc6p Ubc7p Hrd1p Hrd3p Der1p complex
   KLMA_50145_M9_misf_G4 → KLMA_50145_M9_misf_G5  (endoplasmic reticulum)

9077. KLMA 50145 M9 ERADM2 sec Cue1p Ubc6p Ubc7p Doa10p complex
   KLMA_50145_M9_misf_G4 → KLMA_50145_M9_misf_G5  (endoplasmic reticulum)

9078. KLMA_50145_degradation_misfolding_c
   KLMA 50145 misfolding → KLMA 50145 subunit  (cytoplasm)

9079. r_KLMA_50145_subunit_degradation
   258 ATP + 258 H2O + KLMA 50145 subunit → 258 H+ + 258 ADP + 258 phosphate + 10 L-glycine + 10 L-serine + 11 L-glutamate + 11 L-glutamine + 7 L-aspartate + 19 L-alanine + 8 L-asparagine + 4 L-arginine + 14 L-threonine + 4 L-tryptophan + 5 L-methionine + 23 L-leucine + 16 L-valine + 10 L-isoleucine + 19 L-lysine + 14 L-proline + 2 L-histidine + 8 L-phenylalanine + 5 L-tyrosine  (cytoplasm)

9080. KLMA 50145 M9 cycle accumulation
   KLMA_50145_M9_misf → KLMA_50145_M9_misf2  (endoplasmic reticulum)

9081. KLMA 50145 M8 GLNG Golgi N linked glycosylation I sec Och1p complex
   GDP-alpha-D-mannose[Golgi] + KLMA 50145 M8[Golgi] → GDP[Golgi] + KLMA 50145 M8 GNG G1[Golgi]  (Golgi)

9082. KLMA 50145 M8 GLNG Golgi N linked glycosylation II sec MPOLI complex
   GDP-alpha-D-mannose[Golgi] + KLMA 50145 M8 GNG G1[Golgi] → GDP[Golgi] + KLMA 50145 M8 GNG G2[Golgi]  (Golgi)

9083. KLMA 50145 M8 GLNG Golgi N linked glycosylation III sec MPoLII complex
   7.8 GDP-alpha-D-mannose[Golgi] + KLMA 50145 M8 GNG G2[Golgi] → 7.8 GDP[Golgi] + KLMA 50145 M8 GNG G3[Golgi]  (Golgi)

9084. KLMA 50145 M8 GLNG Golgi N linked glycosylation II sec Mnn1p Mnn2p Mnn5p complex
   GDP-alpha-D-mannose[Golgi] + KLMA 50145 M8 GNG G3[Golgi] → GDP[Golgi] + KLMA 50145 M8 GNG G4[Golgi]  (Golgi)

9085. KLMA_50145_M8_GNG_G4 Mature
   KLMA 50145 M8 GNG G4[Golgi] → KLMA 50145 M8 GNG G4 mature[Golgi]  (Golgi)

9086. KLMA 50394 GPI G6 M9 ERAD2B
   KLMA_50394_GPI_G6_M9_misf → KLMA_50394_GPI_G6_M9_misf_G1  (endoplasmic reticulum)

9087. KLMA_50394_GPI_G6_M9_Survaliancecplx formation of misfoled protein_Yos9p_Hrd3p_Hrd1p_Usa1p_Der1p
   KLMA_50394_GPI_G6_M9_misf_G4 → KLMA_50394_GPI_G6_M9_misf_G5  (endoplasmic reticulum)

9088. KLMA_50394_degradation_misfolding_c
   KLMA 50394 misfolding → KLMA 50394 subunit  (cytoplasm)

9089. r_KLMA_50394_subunit_degradation
   163 ATP + 163 H2O + KLMA 50394 subunit → 163 H+ + 163 ADP + 163 phosphate + 8 L-glycine + 16 L-serine + 5 L-glutamate + 13 L-glutamine + 6 L-aspartate + 4 L-alanine + 5 L-asparagine + 6 L-arginine + 8 L-threonine + 2 L-tryptophan + 8 L-methionine + 13 L-leucine + 3 L-valine + 8 L-isoleucine + 9 L-lysine + L-proline + L-histidine + 8 L-phenylalanine + 3 L-tyrosine  (cytoplasm)

9090. KLMA 50394 GPI G6 M9 cycle accumulation
   KLMA_50394_GPI_G6_M9_misf → KLMA_50394_GPI_G6_M9_misf2  (endoplasmic reticulum)

9091. KLMA 50394 GPI G6 M8 GLNG Golgi N linked glycosylation I sec Och1p complex
   GDP-alpha-D-mannose[Golgi] + KLMA 50394 GPI G6 M8[Golgi] → GDP[Golgi] + KLMA 50394 GPI G6 M8 GNG G1[Golgi]  (Golgi)

9092. KLMA 50394 GPI G6 M8 GLNG Golgi N linked glycosylation II sec MPOLI complex
   GDP-alpha-D-mannose[Golgi] + KLMA 50394 GPI G6 M8 GNG G1[Golgi] → GDP[Golgi] + KLMA 50394 GPI G6 M8 GNG G2[Golgi]  (Golgi)

9093. KLMA 50394 GPI G6 M8 GLNG Golgi N linked glycosylation III sec MPoLII complex
   7.8 GDP-alpha-D-mannose[Golgi] + KLMA 50394 GPI G6 M8 GNG G2[Golgi] → 7.8 GDP[Golgi] + KLMA 50394 GPI G6 M8 GNG G3[Golgi]  (Golgi)

9094. KLMA 50394 GPI G6 M8 GLNG Golgi N linked glycosylation II sec Mnn1p Mnn2p Mnn5p complex
   GDP-alpha-D-mannose[Golgi] + KLMA 50394 GPI G6 M8 GNG G3[Golgi] → GDP[Golgi] + KLMA 50394 GPI G6 M8 GNG G4[Golgi]  (Golgi)

9095. KLMA_50394_GPI_G6_M8_GNG_G4 Mature
   KLMA 50394 GPI G6 M8 GNG G4[Golgi] → KLMA 50394 GPI G6 M8 GNG G4 mature[Golgi]  (Golgi)

9096. KLMA_50417_ERAD2B
   KLMA_50417_misf → KLMA_50417_misf_G1  (endoplasmic reticulum)

9097. KLMA_50417_ER no real function3
   KLMA_50417_misf_G1 → KLMA_50417_misf_G2  (endoplasmic reticulum)

9098. KLMA_50417_ER no real function4
   KLMA_50417_misf_G2 → KLMA_50417_misf_G3  (endoplasmic reticulum)

9099. KLMA 50417 GPImisfoldII
   KLMA_50417_misf_G3 → KLMA_50417_misf_G4  (endoplasmic reticulum)

9100. KLMA_50417_Survaliancecplx formation of misfoled protein_Yos9p_Hrd3p_Hrd1p_Usa1p_Der1p
   KLMA_50417_misf_G4 → KLMA_50417_misf_G5  (endoplasmic reticulum)

9101. KLMA 50417 ERAD sec Dsk2p Rad23p Uba1p complex
   KLMA 50417 misf G6 → KLMA 50417 misfolding  (cytoplasm)

9102. KLMA_50417_degradation_misfolding_c
   KLMA 50417 misfolding → KLMA 50417 subunit  (cytoplasm)

9103. r_KLMA_50417_subunit_degradation
   245 ATP + 245 H2O + KLMA 50417 subunit → 245 H+ + 245 ADP + 245 phosphate + 8 L-glycine + 12 L-serine + 12 L-glutamate + 7 L-glutamine + 12 L-aspartate + 13 L-alanine + 12 L-asparagine + 8 L-arginine + 15 L-threonine + 2 L-cysteine + 2 L-tryptophan + 9 L-methionine + 16 L-leucine + 10 L-valine + 15 L-isoleucine + 12 L-lysine + 4 L-proline + 3 L-histidine + 10 L-phenylalanine + 8 L-tyrosine  (cytoplasm)

9104. KLMA_50417_cycle_accumulation
   KLMA_50417_misf → KLMA_50417_misf2  (endoplasmic reticulum)

9105. KLMA_50417 Mature
   KLMA_50417[Golgi] → KLMA 50417 mature[Golgi]  (Golgi)

9106. KLMA_50462 folding into n
   KLMA 50462 peptide → KLMA 50462 folding  (nucleus)

9107. KLMA_50462 Misfolding
   KLMA 50462 folding → KLMA 50462 misfolding  (nucleus)

9108. KLMA_50462 Misfolding
   KLMA 50462 misfolding → KLMA 50462 subunit  (nucleus)

9109. KLMA 50522 M9 ERAD2B
   KLMA_50522_M9_misf → KLMA_50522_M9_misf_G1  (endoplasmic reticulum)

9110. KLMA 50522 M9 GPImisfoldII
   KLMA_50522_M9_misf_G3 → KLMA_50522_M9_misf_G4  (endoplasmic reticulum)

9111. KLMA_50522_M9_Survaliancecplx formation of misfoled protein_Yos9p_Hrd3p_Hrd1p_Usa1p_Der1p
   KLMA_50522_M9_misf_G4 → KLMA_50522_M9_misf_G5  (endoplasmic reticulum)

9112. KLMA_50522_degradation_misfolding_c
   KLMA 50522 misfolding → KLMA 50522 subunit  (cytoplasm)

9113. r_KLMA_50522_subunit_degradation
   1170 ATP + 1170 H2O + KLMA 50522 subunit → 1170 H+ + 1170 ADP + 1170 phosphate + 23 L-glycine + 89 L-serine + 68 L-glutamate + 48 L-glutamine + 56 L-aspartate + 30 L-alanine + 63 L-asparagine + 40 L-arginine + 54 L-threonine + 6 L-cysteine + 10 L-tryptophan + 23 L-methionine + 116 L-leucine + 47 L-valine + 58 L-isoleucine + 61 L-lysine + 28 L-proline + 10 L-histidine + 40 L-phenylalanine + 31 L-tyrosine  (cytoplasm)

9114. KLMA 50522 M9 cycle accumulation
   KLMA_50522_M9_misf → KLMA_50522_M9_misf2  (endoplasmic reticulum)

9115. KLMA 50522 M8 GLNG Golgi N linked glycosylation I sec Och1p complex
   9 GDP-alpha-D-mannose[Golgi] + KLMA 50522 M8[Golgi] → 9 GDP[Golgi] + KLMA 50522 M8 GNG G1[Golgi]  (Golgi)

9116. KLMA 50522 M8 GLNG Golgi N linked glycosylation II sec MPOLI complex
   9 GDP-alpha-D-mannose[Golgi] + KLMA 50522 M8 GNG G1[Golgi] → 9 GDP[Golgi] + KLMA 50522 M8 GNG G2[Golgi]  (Golgi)

9117. KLMA 50522 M8 GLNG Golgi N linked glycosylation III sec MPoLII complex
   70.2 GDP-alpha-D-mannose[Golgi] + KLMA 50522 M8 GNG G2[Golgi] → 70.2 GDP[Golgi] + KLMA 50522 M8 GNG G3[Golgi]  (Golgi)

9118. KLMA 50522 M8 GLNG Golgi N linked glycosylation II sec Mnn1p Mnn2p Mnn5p complex
   9 GDP-alpha-D-mannose[Golgi] + KLMA 50522 M8 GNG G3[Golgi] → 9 GDP[Golgi] + KLMA 50522 M8 GNG G4[Golgi]  (Golgi)

9119. KLMA_50522_M8_GNG_G4 Mature
   KLMA 50522 M8 GNG G4[Golgi] → KLMA 50522 M8 GNG G4 mature[Golgi]  (Golgi)

9120. KLMA 60108 M9 ERAD2B
   KLMA_60108_M9_misf → KLMA_60108_M9_misf_G1  (endoplasmic reticulum)

9121. KLMA 60108 M9 GPImisfoldII
   KLMA_60108_M9_misf_G3 → KLMA_60108_M9_misf_G4  (endoplasmic reticulum)

9122. KLMA 60108 M9 sec Cue1p Ubc6p Ubc7p Hrd1p Hrd3p Der1p complex
   KLMA_60108_M9_misf_G4 → KLMA_60108_M9_misf_G5  (endoplasmic reticulum)

9123. KLMA 60108 M9 ERADM2 sec Cue1p Ubc6p Ubc7p Doa10p complex
   KLMA_60108_M9_misf_G4 → KLMA_60108_M9_misf_G5  (endoplasmic reticulum)

9124. KLMA_60108_degradation_misfolding_c
   KLMA 60108 misfolding → KLMA 60108 subunit  (cytoplasm)

9125. r_KLMA_60108_subunit_degradation
   442 ATP + 442 H2O + KLMA 60108 subunit → 442 H+ + 442 ADP + 442 phosphate + 15 L-glycine + 27 L-serine + 26 L-glutamate + 10 L-glutamine + 25 L-aspartate + 22 L-alanine + 25 L-asparagine + 13 L-arginine + 17 L-threonine + 2 L-cysteine + L-tryptophan + 8 L-methionine + 38 L-leucine + 26 L-valine + 15 L-isoleucine + 19 L-lysine + 7 L-proline + 10 L-histidine + 18 L-phenylalanine + 17 L-tyrosine  (cytoplasm)

9126. KLMA 60108 M9 cycle accumulation
   KLMA_60108_M9_misf → KLMA_60108_M9_misf2  (endoplasmic reticulum)

9127. KLMA 60108 M8 GLNG Golgi N linked glycosylation I sec Och1p complex
   GDP-alpha-D-mannose[Golgi] + KLMA 60108 M8[Golgi] → GDP[Golgi] + KLMA 60108 M8 GNG G1[Golgi]  (Golgi)

9128. KLMA 60108 M8 GLNG Golgi N linked glycosylation II sec MPOLI complex
   GDP-alpha-D-mannose[Golgi] + KLMA 60108 M8 GNG G1[Golgi] → GDP[Golgi] + KLMA 60108 M8 GNG G2[Golgi]  (Golgi)

9129. KLMA 60108 M8 GLNG Golgi N linked glycosylation III sec MPoLII complex
   7.8 GDP-alpha-D-mannose[Golgi] + KLMA 60108 M8 GNG G2[Golgi] → 7.8 GDP[Golgi] + KLMA 60108 M8 GNG G3[Golgi]  (Golgi)

9130. KLMA 60108 M8 GLNG Golgi N linked glycosylation II sec Mnn1p Mnn2p Mnn5p complex
   GDP-alpha-D-mannose[Golgi] + KLMA 60108 M8 GNG G3[Golgi] → GDP[Golgi] + KLMA 60108 M8 GNG G4[Golgi]  (Golgi)

9131. KLMA_60108_M8_GNG_G4 Mature
   KLMA 60108 M8 GNG G4[Golgi] → KLMA 60108 M8 GNG G4 mature[Golgi]  (Golgi)

9132. KLMA_60108_M8_GNG_G4_mature_GLER3_final demand
   KLMA_60108_mature → KLMA_60108_folding  (endoplasmic reticulum)

9133. KLMA_60158_ERAD2B
   KLMA_60158_misf → KLMA_60158_misf_G1  (endoplasmic reticulum)

9134. KLMA_60158_ER no real function3
   KLMA_60158_misf_G1 → KLMA_60158_misf_G2  (endoplasmic reticulum)

9135. KLMA_60158_ER no real function4
   KLMA_60158_misf_G2 → KLMA_60158_misf_G3  (endoplasmic reticulum)

9136. KLMA 60158 GPImisfoldII
   KLMA_60158_misf_G3 → KLMA_60158_misf_G4  (endoplasmic reticulum)

9137. KLMA 60158 sec Cue1p Ubc6p Ubc7p Hrd1p Hrd3p Der1p complex
   KLMA_60158_misf_G4 → KLMA_60158_misf_G5  (endoplasmic reticulum)

9138. KLMA_60158_ERADM2_sec_Cue1p_Ubc6p_Ubc7p_Doa10p_complex
   KLMA_60158_misf_G4 → KLMA_60158_misf_G5  (endoplasmic reticulum)

9139. KLMA 60158 ERAD sec Dsk2p Rad23p Uba1p complex
   KLMA 60158 misf G6 → KLMA 60158 misfolding  (cytoplasm)

9140. KLMA_60158_degradation_misfolding_c
   KLMA 60158 misfolding → KLMA 60158 subunit  (cytoplasm)

9141. r_KLMA_60158_subunit_degradation
   192 ATP + 192 H2O + KLMA 60158 subunit → 192 H+ + 192 ADP + 192 phosphate + 13 L-glycine + 13 L-serine + 6 L-glutamate + 5 L-glutamine + 8 L-aspartate + 3 L-alanine + 9 L-asparagine + 3 L-arginine + 5 L-threonine + L-cysteine + 3 L-tryptophan + 5 L-methionine + 17 L-leucine + 17 L-valine + 9 L-isoleucine + 12 L-lysine + 5 L-proline + 4 L-histidine + 5 L-phenylalanine + 6 L-tyrosine  (cytoplasm)

9142. KLMA_60158_cycle_accumulation
   KLMA_60158_misf → KLMA_60158_misf2  (endoplasmic reticulum)

9143. KLMA_60158 Mature
   KLMA_60158[Golgi] → KLMA 60158 mature[Golgi]  (Golgi)

9144. KLMA 60191 M9 ERAD2B
   KLMA_60191_M9_misf → KLMA_60191_M9_misf_G1  (endoplasmic reticulum)

9145. KLMA 60191 M9 GPImisfoldII
   KLMA_60191_M9_misf_G3 → KLMA_60191_M9_misf_G4  (endoplasmic reticulum)

9146. KLMA_60191_M9_Survaliancecplx formation of misfoled protein_Yos9p_Hrd3p_Hrd1p_Usa1p_Der1p
   KLMA_60191_M9_misf_G4 → KLMA_60191_M9_misf_G5  (endoplasmic reticulum)

9147. KLMA_60191_degradation_misfolding_c
   KLMA 60191 misfolding → KLMA 60191 subunit  (cytoplasm)

9148. r_KLMA_60191_subunit_degradation
   1121 ATP + 1121 H2O + KLMA 60191 subunit → 1121 H+ + 1121 ADP + 1121 phosphate + 30 L-glycine + 75 L-serine + 88 L-glutamate + 37 L-glutamine + 55 L-aspartate + 61 L-alanine + 43 L-asparagine + 32 L-arginine + 49 L-threonine + 2 L-cysteine + 3 L-tryptophan + 10 L-methionine + 97 L-leucine + 59 L-valine + 40 L-isoleucine + 70 L-lysine + 31 L-proline + 24 L-histidine + 30 L-phenylalanine + 28 L-tyrosine  (cytoplasm)

9149. KLMA 60191 M9 cycle accumulation
   KLMA_60191_M9_misf → KLMA_60191_M9_misf2  (endoplasmic reticulum)

9150. KLMA 60191 M8 GLNG Golgi N linked glycosylation I sec Och1p complex
   6 GDP-alpha-D-mannose[Golgi] + KLMA 60191 M8[Golgi] → 6 GDP[Golgi] + KLMA 60191 M8 GNG G1[Golgi]  (Golgi)

9151. KLMA 60191 M8 GLNG Golgi N linked glycosylation II sec MPOLI complex
   6 GDP-alpha-D-mannose[Golgi] + KLMA 60191 M8 GNG G1[Golgi] → 6 GDP[Golgi] + KLMA 60191 M8 GNG G2[Golgi]  (Golgi)

9152. KLMA 60191 M8 GLNG Golgi N linked glycosylation III sec MPoLII complex
   46.8 GDP-alpha-D-mannose[Golgi] + KLMA 60191 M8 GNG G2[Golgi] → 46.8 GDP[Golgi] + KLMA 60191 M8 GNG G3[Golgi]  (Golgi)

9153. KLMA 60191 M8 GLNG Golgi N linked glycosylation II sec Mnn1p Mnn2p Mnn5p complex
   6 GDP-alpha-D-mannose[Golgi] + KLMA 60191 M8 GNG G3[Golgi] → 6 GDP[Golgi] + KLMA 60191 M8 GNG G4[Golgi]  (Golgi)

9154. KLMA_60191_M8_GNG_G4 Mature
   KLMA 60191 M8 GNG G4[Golgi] → KLMA 60191 M8 GNG G4 mature[Golgi]  (Golgi)

9155. KLMA_60191_M8_GNG_G4_mature_GLER3_final demand
   KLMA_60191_mature → KLMA_60191_folding  (endoplasmic reticulum)

9156. KLMA 60272 OG M1 M9 ERAD2B
   KLMA_60272_OG_M1_M9_misf → KLMA_60272_OG_M1_M9_misf_G1  (endoplasmic reticulum)

9157. KLMA 60272 OG M1 M9 GPImisfoldII
   KLMA_60272_OG_M1_M9_misf_G3 → KLMA_60272_OG_M1_M9_misf_G4  (endoplasmic reticulum)

9158. KLMA_60272_OG_M1_M9_Survaliancecplx formation of misfoled protein_Yos9p_Hrd3p_Hrd1p_Usa1p_Der1p
   KLMA_60272_OG_M1_M9_misf_G4 → KLMA_60272_OG_M1_M9_misf_G5  (endoplasmic reticulum)

9159. KLMA_60272_degradation_misfolding_c
   KLMA 60272 misfolding → KLMA 60272 subunit  (cytoplasm)

9160. r_KLMA_60272_subunit_degradation
   884 ATP + 884 H2O + KLMA 60272 subunit → 884 H+ + 884 ADP + 884 phosphate + 39 L-glycine + 60 L-serine + 44 L-glutamate + 13 L-glutamine + 63 L-aspartate + 25 L-alanine + 25 L-asparagine + 26 L-arginine + 40 L-threonine + 7 L-cysteine + 9 L-tryptophan + 14 L-methionine + 63 L-leucine + 37 L-valine + 46 L-isoleucine + 64 L-lysine + 27 L-proline + 18 L-histidine + 28 L-phenylalanine + 33 L-tyrosine  (cytoplasm)

9161. KLMA 60272 OG M1 M9 cycle accumulation
   KLMA_60272_OG_M1_M9_misf → KLMA_60272_OG_M1_M9_misf2  (endoplasmic reticulum)

9162. KLMA 60272 OG M1 M8 GLNG Golgi N linked glycosylation I sec Och1p complex
   2 GDP-alpha-D-mannose[Golgi] + KLMA 60272 OG M1 M8[Golgi] → 2 GDP[Golgi] + KLMA 60272 OG M1 M8 GNG G1[Golgi]  (Golgi)

9163. KLMA 60272 OG M1 M8 GLNG Golgi N linked glycosylation II sec MPOLI complex
   2 GDP-alpha-D-mannose[Golgi] + KLMA 60272 OG M1 M8 GNG G1[Golgi] → 2 GDP[Golgi] + KLMA 60272 OG M1 M8 GNG G2[Golgi]  (Golgi)

9164. KLMA 60272 OG M1 M8 GLNG Golgi N linked glycosylation III sec MPoLII complex
   15.6 GDP-alpha-D-mannose[Golgi] + KLMA 60272 OG M1 M8 GNG G2[Golgi] → 15.6 GDP[Golgi] + KLMA 60272 OG M1 M8 GNG G3[Golgi]  (Golgi)

9165. KLMA 60272 OG M1 M8 GLNG Golgi N linked glycosylation II sec Mnn1p Mnn2p Mnn5p complex
   2 GDP-alpha-D-mannose[Golgi] + KLMA 60272 OG M1 M8 GNG G3[Golgi] → 2 GDP[Golgi] + KLMA 60272 OG M1 M8 GNG G4[Golgi]  (Golgi)

9166. KLMA 60272 OG M1 M8 GNG G4 GLOG Golgi O linked manosylation I sec Kre2p ktr1p ktr3p complex
   3 GDP-alpha-D-mannose[Golgi] + KLMA 60272 OG M1 M8 GNG G4[Golgi] → 3 GDP[Golgi] + KLMA 60272 OG M1 M8 GNG G4 GOG G1[Golgi]  (Golgi)

9167. KLMA 60272 OG M1 M8 GNG G4 GLOG Golgi O linked manosylation II sec Mnn1p complex
   2 GDP-alpha-D-mannose[Golgi] + KLMA 60272 OG M1 M8 GNG G4 GOG G1[Golgi] → 2 GDP[Golgi] + KLMA 60272 OG M1 M8 GNG G4 GOG G2[Golgi]  (Golgi)

9168. KLMA_60272_OG_M1_M8_GNG_G4_GOG_G2 Mature
   KLMA 60272 OG M1 M8 GNG G4 GOG G2[Golgi] → KLMA 60272 OG M1 M8 GNG G4 GOG G2 mature[Golgi]  (Golgi)

9169. KLMA 60272 OG M1 M8 GNG G4 GOG G2 mature transportFromGolgiToOthercompartment
   KLMA 60272 OG M1 M8 GNG G4 GOG G2 mature[Golgi] → KLMA 60272 folding[Golgi]  (Golgi)

9170. KLMA 60296 M9 ERAD2B
   KLMA_60296_M9_misf → KLMA_60296_M9_misf_G1  (endoplasmic reticulum)

9171. KLMA 60296 M9 GPImisfoldII
   KLMA_60296_M9_misf_G3 → KLMA_60296_M9_misf_G4  (endoplasmic reticulum)

9172. KLMA 60296 M9 sec Cue1p Ubc6p Ubc7p Hrd1p Hrd3p Der1p complex
   KLMA_60296_M9_misf_G4 → KLMA_60296_M9_misf_G5  (endoplasmic reticulum)

9173. KLMA 60296 M9 ERADM2 sec Cue1p Ubc6p Ubc7p Doa10p complex
   KLMA_60296_M9_misf_G4 → KLMA_60296_M9_misf_G5  (endoplasmic reticulum)

9174. KLMA_60296_degradation_misfolding_c
   KLMA 60296 misfolding → KLMA 60296 subunit  (cytoplasm)

9175. r_KLMA_60296_subunit_degradation
   1240 ATP + 1240 H2O + KLMA 60296 subunit → 1240 H+ + 1240 ADP + 1240 phosphate + 35 L-glycine + 98 L-serine + 26 L-glutamate + 22 L-glutamine + 51 L-aspartate + 45 L-alanine + 63 L-asparagine + 42 L-arginine + 63 L-threonine + 10 L-cysteine + 15 L-tryptophan + 19 L-methionine + 116 L-leucine + 44 L-valine + 91 L-isoleucine + 40 L-lysine + 42 L-proline + 21 L-histidine + 72 L-phenylalanine + 40 L-tyrosine  (cytoplasm)

9176. KLMA 60296 M9 cycle accumulation
   KLMA_60296_M9_misf → KLMA_60296_M9_misf2  (endoplasmic reticulum)

9177. KLMA 60296 M8 GLNG Golgi N linked glycosylation I sec Och1p complex
   4 GDP-alpha-D-mannose[Golgi] + KLMA 60296 M8[Golgi] → 4 GDP[Golgi] + KLMA 60296 M8 GNG G1[Golgi]  (Golgi)

9178. KLMA 60296 M8 GLNG Golgi N linked glycosylation II sec MPOLI complex
   4 GDP-alpha-D-mannose[Golgi] + KLMA 60296 M8 GNG G1[Golgi] → 4 GDP[Golgi] + KLMA 60296 M8 GNG G2[Golgi]  (Golgi)

9179. KLMA 60296 M8 GLNG Golgi N linked glycosylation III sec MPoLII complex
   31.2 GDP-alpha-D-mannose[Golgi] + KLMA 60296 M8 GNG G2[Golgi] → 31.2 GDP[Golgi] + KLMA 60296 M8 GNG G3[Golgi]  (Golgi)

9180. KLMA 60296 M8 GLNG Golgi N linked glycosylation II sec Mnn1p Mnn2p Mnn5p complex
   4 GDP-alpha-D-mannose[Golgi] + KLMA 60296 M8 GNG G3[Golgi] → 4 GDP[Golgi] + KLMA 60296 M8 GNG G4[Golgi]  (Golgi)

9181. KLMA_60296_M8_GNG_G4 Mature
   KLMA 60296 M8 GNG G4[Golgi] → KLMA 60296 M8 GNG G4 mature[Golgi]  (Golgi)

9182. KLMA_60372_ERAD2B
   KLMA_60372_misf → KLMA_60372_misf_G1  (endoplasmic reticulum)

9183. KLMA_60372_ER no real function3
   KLMA_60372_misf_G1 → KLMA_60372_misf_G2  (endoplasmic reticulum)

9184. KLMA_60372_ER no real function4
   KLMA_60372_misf_G2 → KLMA_60372_misf_G3  (endoplasmic reticulum)

9185. KLMA 60372 GPImisfoldII
   KLMA_60372_misf_G3 → KLMA_60372_misf_G4  (endoplasmic reticulum)

9186. KLMA_60372_Survaliancecplx formation of misfoled protein_Yos9p_Hrd3p_Hrd1p_Usa1p_Der1p
   KLMA_60372_misf_G4 → KLMA_60372_misf_G5  (endoplasmic reticulum)

9187. KLMA 60372 ERAD sec Dsk2p Rad23p Uba1p complex
   KLMA 60372 misf G6 → KLMA 60372 misfolding  (cytoplasm)

9188. KLMA_60372_degradation_misfolding_c
   KLMA 60372 misfolding → KLMA 60372 subunit  (cytoplasm)

9189. r_KLMA_60372_subunit_degradation
   1172 ATP + 1172 H2O + KLMA 60372 subunit → 1172 H+ + 1172 ADP + 1172 phosphate + 18 L-glycine + 73 L-serine + 78 L-glutamate + 31 L-glutamine + 74 L-aspartate + 34 L-alanine + 57 L-asparagine + 23 L-arginine + 44 L-threonine + 14 L-cysteine + 4 L-tryptophan + 17 L-methionine + 112 L-leucine + 48 L-valine + 74 L-isoleucine + 90 L-lysine + 33 L-proline + 14 L-histidine + 36 L-phenylalanine + 29 L-tyrosine  (cytoplasm)

9190. KLMA_60372_cycle_accumulation
   KLMA_60372_misf → KLMA_60372_misf2  (endoplasmic reticulum)

9191. KLMA_60372 Mature
   KLMA_60372[Golgi] → KLMA 60372 mature[Golgi]  (Golgi)

9192. KLMA 60372 mature transportFromGolgiToOthercompartment
   KLMA 60372 mature[Golgi] → KLMA 60372 folding[Golgi]  (Golgi)

9193. sec_Apl6p_Aps3p_Apm3p_Apl5p_Vam3p_Clc1p_Chc1p_Arf1p_Swa2p_Vps1p_complex_formation
   KLMA 30071 folding [cytoplasm] + KLMA_80235_folding [cell envelope] + KLMA 60505 folding[Golgi] [Golgi] + KLMA 30340 folding [cytoplasm] + KLMA 20264 folding [cytoplasm] + KLMA 30180 folding [cytoplasm] + KLMA 10480 folding [cytoplasm] + KLMA 30206 folding [cytoplasm] + KLMA 60342 folding [cytoplasm] + KLMA 60372 folding[Golgi] [Golgi] → sec Apl6p Aps3p Apm3p Apl5p Vam3p Clc1p Chc1p Arf1p Swa2p Vps1p complex [cytoplasm]

9194. KLMA_60380_ERAD2B
   KLMA_60380_misf → KLMA_60380_misf_G1  (endoplasmic reticulum)

9195. KLMA_60380_ER no real function3
   KLMA_60380_misf_G1 → KLMA_60380_misf_G2  (endoplasmic reticulum)

9196. KLMA_60380_ER no real function4
   KLMA_60380_misf_G2 → KLMA_60380_misf_G3  (endoplasmic reticulum)

9197. KLMA 60380 GPImisfoldII
   KLMA_60380_misf_G3 → KLMA_60380_misf_G4  (endoplasmic reticulum)

9198. KLMA_60380_Survaliancecplx formation of misfoled protein_Yos9p_Hrd3p_Hrd1p_Usa1p_Der1p
   KLMA_60380_misf_G4 → KLMA_60380_misf_G5  (endoplasmic reticulum)

9199. KLMA 60380 ERAD sec Dsk2p Rad23p Uba1p complex
   KLMA 60380 misf G6 → KLMA 60380 misfolding  (cytoplasm)

9200. KLMA_60380_degradation_misfolding_c
   KLMA 60380 misfolding → KLMA 60380 subunit  (cytoplasm)

9201. r_KLMA_60380_subunit_degradation
   247 ATP + 247 H2O + KLMA 60380 subunit → 247 H+ + 247 ADP + 247 phosphate + 12 L-glycine + 19 L-serine + 9 L-glutamate + 7 L-glutamine + 9 L-aspartate + 10 L-alanine + 16 L-asparagine + 6 L-arginine + 9 L-threonine + L-cysteine + L-tryptophan + 9 L-methionine + 16 L-leucine + 13 L-valine + 15 L-isoleucine + 9 L-lysine + 7 L-proline + 3 L-histidine + 12 L-phenylalanine + 8 L-tyrosine  (cytoplasm)

9202. KLMA_60380_cycle_accumulation
   KLMA_60380_misf → KLMA_60380_misf2  (endoplasmic reticulum)

9203. KLMA_60380 Mature
   KLMA_60380[Golgi] → KLMA 60380 mature[Golgi]  (Golgi)

9204. KLMA_60380_mature_GLER3_final demand
   KLMA_60380_mature → KLMA_60380_folding  (endoplasmic reticulum)

9205. KLMA_60505_ERAD2B
   KLMA_60505_misf → KLMA_60505_misf_G1  (endoplasmic reticulum)

9206. KLMA_60505_ER no real function3
   KLMA_60505_misf_G1 → KLMA_60505_misf_G2  (endoplasmic reticulum)

9207. KLMA_60505_ER no real function4
   KLMA_60505_misf_G2 → KLMA_60505_misf_G3  (endoplasmic reticulum)

9208. KLMA 60505 GPImisfoldII
   KLMA_60505_misf_G3 → KLMA_60505_misf_G4  (endoplasmic reticulum)

9209. KLMA_60505_Survaliancecplx formation of misfoled protein_Yos9p_Hrd3p_Hrd1p_Usa1p_Der1p
   KLMA_60505_misf_G4 → KLMA_60505_misf_G5  (endoplasmic reticulum)

9210. KLMA 60505 ERAD sec Dsk2p Rad23p Uba1p complex
   KLMA 60505 misf G6 → KLMA 60505 misfolding  (cytoplasm)

9211. KLMA_60505_degradation_misfolding_c
   KLMA 60505 misfolding → KLMA 60505 subunit  (cytoplasm)

9212. r_KLMA_60505_subunit_degradation
   235 ATP + 235 H2O + KLMA 60505 subunit → 235 H+ + 235 ADP + 235 phosphate + 14 L-glycine + 9 L-serine + 15 L-glutamate + 6 L-glutamine + 7 L-aspartate + 11 L-alanine + 9 L-asparagine + 11 L-arginine + 13 L-threonine + L-cysteine + 4 L-tryptophan + 6 L-methionine + 19 L-leucine + 14 L-valine + 12 L-isoleucine + 10 L-lysine + 5 L-proline + 3 L-histidine + 8 L-phenylalanine + 5 L-tyrosine  (cytoplasm)

9213. KLMA_60505_cycle_accumulation
   KLMA_60505_misf → KLMA_60505_misf2  (endoplasmic reticulum)

9214. KLMA_60505 Mature
   KLMA_60505[Golgi] → KLMA 60505 mature[Golgi]  (Golgi)

9215. KLMA 60505 mature transportFromGolgiToOthercompartment
   KLMA 60505 mature[Golgi] → KLMA 60505 folding[Golgi]  (Golgi)

9216. sec_Arf1p_Gea1p_Gea2p_Rer1p_Erd2p_Cop1p_Sec26p_Sec27p_Sec21p_Ret2p_Sec28p_Ret3p_complex_formation
   KLMA 60505 folding[Golgi] [Golgi] + KLMA 10729 folding [cytoplasm] + KLMA_10441_folding [cell envelope] + KLMA_70091_folding [endoplasmic reticulum membrane] + KLMA 60523 folding [cytoplasm] + 2 KLMA 30484 folding [cytoplasm] + KLMA 30519 folding [cytoplasm] + KLMA 40560 folding [cytoplasm] + KLMA 70400 folding [cytoplasm] + KLMA 60410 folding [cytoplasm] + KLMA 40330 folding [cytoplasm] → sec_Arf1p_Gea1p_Gea2p_Rer1p_Erd2p_Cop1p_Sec26p_Sec27p_Sec21p_Ret2p_Sec28p_Ret3p_complex[Golgi membrane] [Golgi membrane]

9217. KLMA_70031_ERAD2B
   KLMA_70031_misf → KLMA_70031_misf_G1  (endoplasmic reticulum)

9218. KLMA_70031_ER no real function3
   KLMA_70031_misf_G1 → KLMA_70031_misf_G2  (endoplasmic reticulum)

9219. KLMA_70031_ER no real function4
   KLMA_70031_misf_G2 → KLMA_70031_misf_G3  (endoplasmic reticulum)

9220. KLMA 70031 GPImisfoldII
   KLMA_70031_misf_G3 → KLMA_70031_misf_G4  (endoplasmic reticulum)

9221. KLMA_70031_Survaliancecplx formation of misfoled protein_Yos9p_Hrd3p_Hrd1p_Usa1p_Der1p
   KLMA_70031_misf_G4 → KLMA_70031_misf_G5  (endoplasmic reticulum)

9222. KLMA 70031 ERAD sec Dsk2p Rad23p Uba1p complex
   KLMA 70031 misf G6 → KLMA 70031 misfolding  (cytoplasm)

9223. KLMA_70031_degradation_misfolding_c
   KLMA 70031 misfolding → KLMA 70031 subunit  (cytoplasm)

9224. r_KLMA_70031_subunit_degradation
   299 ATP + 299 H2O + KLMA 70031 subunit → 299 H+ + 299 ADP + 299 phosphate + 10 L-glycine + 18 L-serine + 18 L-glutamate + 18 L-glutamine + 15 L-aspartate + 11 L-alanine + 11 L-asparagine + 11 L-arginine + 17 L-threonine + L-tryptophan + 7 L-methionine + 28 L-leucine + 7 L-valine + 20 L-isoleucine + 20 L-lysine + 2 L-proline + 3 L-histidine + 7 L-phenylalanine + 7 L-tyrosine  (cytoplasm)

9225. KLMA_70031_cycle_accumulation
   KLMA_70031_misf → KLMA_70031_misf2  (endoplasmic reticulum)

9226. KLMA_70031 Mature
   KLMA_70031[Golgi] → KLMA 70031 mature[Golgi]  (Golgi)

9227. KLMA 70049 M9 ERAD2B
   KLMA_70049_M9_misf → KLMA_70049_M9_misf_G1  (endoplasmic reticulum)

9228. KLMA 70049 M9 GPImisfoldII
   KLMA_70049_M9_misf_G3 → KLMA_70049_M9_misf_G4  (endoplasmic reticulum)

9229. KLMA 70049 M9 sec Cue1p Ubc6p Ubc7p Hrd1p Hrd3p Der1p complex
   KLMA_70049_M9_misf_G4 → KLMA_70049_M9_misf_G5  (endoplasmic reticulum)

9230. KLMA 70049 M9 ERADM2 sec Cue1p Ubc6p Ubc7p Doa10p complex
   KLMA_70049_M9_misf_G4 → KLMA_70049_M9_misf_G5  (endoplasmic reticulum)

9231. KLMA_70049_degradation_misfolding_c
   KLMA 70049 misfolding → KLMA 70049 subunit  (cytoplasm)

9232. r_KLMA_70049_subunit_degradation
   221 ATP + 221 H2O + KLMA 70049 subunit → 221 H+ + 221 ADP + 221 phosphate + 5 L-glycine + 15 L-serine + 10 L-glutamate + 6 L-glutamine + 10 L-aspartate + 15 L-alanine + 11 L-asparagine + 6 L-arginine + 12 L-threonine + 7 L-tryptophan + L-methionine + 14 L-leucine + 9 L-valine + 15 L-isoleucine + 17 L-lysine + 6 L-proline + 8 L-phenylalanine + 4 L-tyrosine  (cytoplasm)

9233. KLMA 70049 M9 cycle accumulation
   KLMA_70049_M9_misf → KLMA_70049_M9_misf2  (endoplasmic reticulum)

9234. KLMA 70049 M8 GLNG Golgi N linked glycosylation I sec Och1p complex
   GDP-alpha-D-mannose[Golgi] + KLMA 70049 M8[Golgi] → GDP[Golgi] + KLMA 70049 M8 GNG G1[Golgi]  (Golgi)

9235. KLMA 70049 M8 GLNG Golgi N linked glycosylation II sec MPOLI complex
   GDP-alpha-D-mannose[Golgi] + KLMA 70049 M8 GNG G1[Golgi] → GDP[Golgi] + KLMA 70049 M8 GNG G2[Golgi]  (Golgi)

9236. KLMA 70049 M8 GLNG Golgi N linked glycosylation III sec MPoLII complex
   7.8 GDP-alpha-D-mannose[Golgi] + KLMA 70049 M8 GNG G2[Golgi] → 7.8 GDP[Golgi] + KLMA 70049 M8 GNG G3[Golgi]  (Golgi)

9237. KLMA 70049 M8 GLNG Golgi N linked glycosylation II sec Mnn1p Mnn2p Mnn5p complex
   GDP-alpha-D-mannose[Golgi] + KLMA 70049 M8 GNG G3[Golgi] → GDP[Golgi] + KLMA 70049 M8 GNG G4[Golgi]  (Golgi)

9238. KLMA_70049_M8_GNG_G4 Mature
   KLMA 70049 M8 GNG G4[Golgi] → KLMA 70049 M8 GNG G4 mature[Golgi]  (Golgi)

9239. KLMA_70054 folding into v
   KLMA 70054 peptide → KLMA 70054 folding  (vacuole)

9240. KLMA_70054 Misfolding
   KLMA 70054 folding → KLMA 70054 misfolding  (vacuole)

9241. KLMA_70054 Misfolding
   KLMA 70054 misfolding → KLMA 70054 subunit  (vacuole)

9242. KLMA_70091_ERAD2B
   KLMA_70091_misf → KLMA_70091_misf_G1  (endoplasmic reticulum)

9243. KLMA_70091_ER no real function3
   KLMA_70091_misf_G1 → KLMA_70091_misf_G2  (endoplasmic reticulum)

9244. KLMA_70091_ER no real function4
   KLMA_70091_misf_G2 → KLMA_70091_misf_G3  (endoplasmic reticulum)

9245. KLMA 70091 GPImisfoldII
   KLMA_70091_misf_G3 → KLMA_70091_misf_G4  (endoplasmic reticulum)

9246. KLMA 70091 sec Cue1p Ubc6p Ubc7p Hrd1p Hrd3p Der1p complex
   KLMA_70091_misf_G4 → KLMA_70091_misf_G5  (endoplasmic reticulum)

9247. KLMA_70091_ERADM2_sec_Cue1p_Ubc6p_Ubc7p_Doa10p_complex
   KLMA_70091_misf_G4 → KLMA_70091_misf_G5  (endoplasmic reticulum)

9248. KLMA 70091 ERAD sec Dsk2p Rad23p Uba1p complex
   KLMA 70091 misf G6 → KLMA 70091 misfolding  (cytoplasm)

9249. KLMA_70091_degradation_misfolding_c
   KLMA 70091 misfolding → KLMA 70091 subunit  (cytoplasm)

9250. r_KLMA_70091_subunit_degradation
   257 ATP + 257 H2O + KLMA 70091 subunit → 257 H+ + 257 ADP + 257 phosphate + 8 L-glycine + 14 L-serine + 3 L-glutamate + 11 L-glutamine + 6 L-aspartate + 7 L-alanine + 7 L-asparagine + 7 L-arginine + 13 L-threonine + 2 L-cysteine + 5 L-tryptophan + 6 L-methionine + 23 L-leucine + 12 L-valine + 20 L-isoleucine + 13 L-lysine + 6 L-proline + L-histidine + 18 L-phenylalanine + 17 L-tyrosine  (cytoplasm)

9251. KLMA_70091_cycle_accumulation
   KLMA_70091_misf → KLMA_70091_misf2  (endoplasmic reticulum)

9252. KLMA_70091 Mature
   KLMA_70091[Golgi] → KLMA 70091 mature[Golgi]  (Golgi)

9253. KLMA_70106_ERAD2B
   KLMA_70106_misf → KLMA_70106_misf_G1  (endoplasmic reticulum)

9254. KLMA_70106_ER no real function3
   KLMA_70106_misf_G1 → KLMA_70106_misf_G2  (endoplasmic reticulum)

9255. KLMA_70106_ER no real function4
   KLMA_70106_misf_G2 → KLMA_70106_misf_G3  (endoplasmic reticulum)

9256. KLMA 70106 GPImisfoldII
   KLMA_70106_misf_G3 → KLMA_70106_misf_G4  (endoplasmic reticulum)

9257. KLMA_70106_Survaliancecplx formation of misfoled protein_Yos9p_Hrd3p_Hrd1p_Usa1p_Der1p
   KLMA_70106_misf_G4 → KLMA_70106_misf_G5  (endoplasmic reticulum)

9258. KLMA 70106 ERAD sec Dsk2p Rad23p Uba1p complex
   KLMA 70106 misf G6 → KLMA 70106 misfolding  (cytoplasm)

9259. KLMA_70106_degradation_misfolding_c
   KLMA 70106 misfolding → KLMA 70106 subunit  (cytoplasm)

9260. r_KLMA_70106_subunit_degradation
   379 ATP + 379 H2O + KLMA 70106 subunit → 379 H+ + 379 ADP + 379 phosphate + 14 L-glycine + 28 L-serine + 28 L-glutamate + 14 L-glutamine + 20 L-aspartate + 31 L-alanine + 13 L-asparagine + 10 L-arginine + 8 L-threonine + 4 L-cysteine + 3 L-tryptophan + 2 L-methionine + 35 L-leucine + 12 L-valine + 12 L-isoleucine + 27 L-lysine + 4 L-proline + L-histidine + 12 L-phenylalanine + 15 L-tyrosine  (cytoplasm)

9261. KLMA_70106_cycle_accumulation
   KLMA_70106_misf → KLMA_70106_misf2  (endoplasmic reticulum)

9262. KLMA_70106 Mature
   KLMA_70106[Golgi] → KLMA 70106 mature[Golgi]  (Golgi)

9263. KLMA_70117_DSB_PDI_II_PDI1_ERV2_Ero1p_complex Formation of folding complex with Kar2ATP and disulfide bond formation
   2 PDI-ox + KLMA_70117_Kar2ATPcplx → 2 PDI + KLMA_70117_DSB  (endoplasmic reticulum)

9264. KLMA_70117_DSB_ER no real function3
   KLMA_70117_DSB_misf_G1 → KLMA_70117_DSB_misf_G2  (endoplasmic reticulum)

9265. KLMA_70117_DSB_ER no real function4
   KLMA_70117_DSB_misf_G2 → KLMA_70117_DSB_misf_G3  (endoplasmic reticulum)

9266. KLMA 70117 DSB GPImisfoldII
   KLMA_70117_DSB_misf_G3 → KLMA_70117_DSB_misf_G4  (endoplasmic reticulum)

9267. KLMA 70117 DSB sec Cue1p Ubc6p Ubc7p Hrd1p Hrd3p Der1p complex
   KLMA_70117_DSB_misf_G4 → KLMA_70117_DSB_misf_G5  (endoplasmic reticulum)

9268. KLMA 70117 DSB ERADM2 sec Cue1p Ubc6p Ubc7p Doa10p complex
   KLMA_70117_DSB_misf_G4 → KLMA_70117_DSB_misf_G5  (endoplasmic reticulum)

9269. KLMA 70117 DSB ERAD sec Dsk2p Rad23p Uba1p complex
   KLMA 70117 DSB misf G6 → KLMA 70117 misfolding  (cytoplasm)

9270. KLMA_70117_degradation_misfolding_c
   KLMA 70117 misfolding → KLMA 70117 subunit  (cytoplasm)

9271. r_KLMA_70117_subunit_degradation
   232 ATP + 232 H2O + KLMA 70117 subunit → 232 H+ + 232 ADP + 232 phosphate + 11 L-glycine + 10 L-serine + 13 L-glutamate + 5 L-glutamine + 11 L-aspartate + 11 L-alanine + 9 L-asparagine + 5 L-arginine + 10 L-threonine + 6 L-cysteine + 3 L-tryptophan + 7 L-methionine + 17 L-leucine + 7 L-valine + 7 L-isoleucine + 15 L-lysine + 11 L-proline + 5 L-histidine + 9 L-phenylalanine + 8 L-tyrosine  (cytoplasm)

9272. KLMA_70117_DSB Mature
   KLMA 70117 DSB[Golgi] → KLMA 70117 DSB mature[Golgi]  (Golgi)

9273. KLMA_70117_DSB_mature_GLER3_final demand
   KLMA_70117_mature → KLMA_70117_folding  (endoplasmic reticulum)